A KEGG organism pathway
Organism: Aureimonas sp. AU20 (Prokaryotes > Bacteria > Alphaproteobacteria > Aureimonas) (part 2 of 2)
Derived from the reference map by orthology, which does not show that the pathway is active here.

## Further reactions
- 4-Aminobutanoate <=> Succinate semialdehyde. 4-Aminobutanoate + Pyruvate <=> Succinate semialdehyde + L-Alanine (R10178, EC 2.6.1.96). Catalysed by 4-aminobutyrate---pyruvate transaminase: M673_19005, M673_21240, M673_22855.
- L-Glutamate <=> L-Glutamyl-tRNA(Glu). tRNA(Glu) + L-Glutamate + ATP <=> L-Glutamyl-tRNA(Glu) + Diphosphate + AMP (R05578, EC 6.1.1.17). Catalysed by glutamyl-tRNA synthetase: M673_10280, M673_11185.
- (S)-4-Amino-5-oxopentanoate <=> 5-Aminolevulinate. 5-Aminolevulinate <=> (S)-4-Amino-5-oxopentanoate (R02272, EC 5.4.3.8). Catalysed by glutamate-1-semialdehyde 2,1-aminomutase: M673_19780.
- 5-Aminolevulinate <=> Porphobilinogen. 2 5-Aminolevulinate <=> Porphobilinogen + 2 H2O (R00036, EC 4.2.1.24). Catalysed by porphobilinogen synthase: M673_12855.
- Porphobilinogen <=> Hydroxymethylbilane. 4 Porphobilinogen + H2O <=> Hydroxymethylbilane + 4 Ammonia (R00084, EC 2.5.1.61). Catalysed by hydroxymethylbilane synthase: M673_02840.
- Hydroxymethylbilane <=> Uroporphyrinogen III. Hydroxymethylbilane <=> Uroporphyrinogen III + H2O (R03165, EC 4.2.1.75). Catalysed by uroporphyrinogen-III synthase: M673_02845.
- Uroporphyrinogen III <=> Precorrin 2. 2 S-Adenosyl-L-methionine + Uroporphyrinogen III <=> 2 S-Adenosyl-L-homocysteine + Precorrin 2 (R03194, EC 2.1.1.107). Catalysed by uroporphyrin-III C-methyltransferase / precorrin-2 dehydrogenase / sirohydrochlorin ferrochelatase: M673_00565.
- Precorrin 2 <=> Sirohydrochlorin. Precorrin 2 + NAD+ <=> Sirohydrochlorin + NADH + H+ (R03947, EC 1.3.1.76). Catalysed by uroporphyrin-III C-methyltransferase / precorrin-2 dehydrogenase / sirohydrochlorin ferrochelatase: M673_00565.
- Isocitrate <=> Glyoxylate. Isocitrate <=> Succinate + Glyoxylate (R00479, EC 4.1.3.1). Catalysed by isocitrate/methylisocitrate lyase: M673_19275.
- 3-Phospho-D-glycerate <=> 3-Phosphonooxypyruvate. 3-Phospho-D-glycerate + NAD+ <=> 3-Phosphonooxypyruvate + NADH + H+ (R01513, EC 1.1.1.95). Catalysed by D-3-phosphoglycerate dehydrogenase / 2-oxoglutarate reductase: M673_14965, M673_20330.
- D-Ribose 5-phosphate <=> 5-Phospho-alpha-D-ribose 1-diphosphate. ATP + D-Ribose 5-phosphate <=> AMP + 5-Phospho-alpha-D-ribose 1-diphosphate (R01049, EC 2.7.6.1). Catalysed by ribose-phosphate pyrophosphokinase: M673_08480.
- D-Lysine <=> 6-Amino-2-oxohexanoate. D-Lysine + 2-Oxo acid <=> 6-Amino-2-oxohexanoate + D-Amino acid (R02851, EC 2.6.1.21). Catalysed by D-alanine transaminase: M673_13215.
- L-Serine <=> O-Acetyl-L-serine. L-Serine + Acetyl-CoA <=> O-Acetyl-L-serine + CoA (R00586, EC 2.3.1.30). Catalysed by serine O-acetyltransferase: M673_07130, M673_10820.
- Hydrogen sulfide + O-Acetyl-L-serine <=> Acetate + L-Cysteine. O-Acetyl-L-serine + Hydrogen sulfide <=> L-Cysteine + Acetate (R00897, EC 2.5.1.47). Catalysed by cysteine synthase: M673_00410, M673_12020.
- L-Serine <=> 5,10-Methylenetetrahydromethanopterin. L-Serine + 5,6,7,8-Tetrahydromethanopterin <=> 5,10-Methylenetetrahydromethanopterin + Glycine + H2O (R09099, EC 2.1.2.1). Catalysed by glycine hydroxymethyltransferase: M673_12835.
- 2-Phospho-D-glycerate <=> 3-Phospho-D-glycerate (R01518, EC 5.4.2.11). Catalysed by 2,3-bisphosphoglycerate-dependent phosphoglycerate mutase: M673_03285.
- alpha-D-Glucose 6-phosphate <=> beta-D-Fructose 6-phosphate (R02740, EC 5.3.1.9). Catalysed by glucose-6-phosphate isomerase: M673_06645.
- Benzene-1,2,4-triol <=> 2-Maleylacetate. Benzene-1,2,4-triol + Oxygen <=> 2-Maleylacetate (R03891, EC 1.13.11.37). Catalysed by hydroxyquinol 1,2-dioxygenase: M673_20520.
- Benzene-1,2,4-triol <=> 3-Hydroxy-cis,cis-muconate. Benzene-1,2,4-triol + Oxygen <=> 3-Hydroxy-cis,cis-muconate (R04061, EC 1.13.11.37). Catalysed by hydroxyquinol 1,2-dioxygenase: M673_20520.
- Formate <=> CO2. Formate + NAD+ <=> H+ + CO2 + NADH (R00519, EC 1.17.1.9). Catalysed by formate dehydrogenase major subunit: M673_22635; formate dehydrogenase iron-sulfur subunit: M673_22630; formate dehydrogenase subunit delta: M673_22640; formate dehydrogenase subunit gamma: M673_22625.
- 2,3-Dihydroxytoluene <=> 2-Hydroxy-6-keto-2,4-heptadienoate. 2,3-Dihydroxytoluene + Oxygen <=> 2-Hydroxy-6-keto-2,4-heptadienoate (R04089, EC 1.13.11.2). Catalysed by catechol 2,3-dioxygenase: M673_06760.
- S-(Hydroxymethyl)glutathione <=> S-Formylglutathione. S-(Hydroxymethyl)glutathione + NAD+ <=> S-Formylglutathione + NADH + H+ (R06983, EC 1.1.1.284). Catalysed by S-(hydroxymethyl)glutathione dehydrogenase / alcohol dehydrogenase: M673_02655.
- S-Formylglutathione <=> Formate. S-Formylglutathione + H2O <=> Formate + Glutathione (R00527, EC 3.1.2.12). Catalysed by S-formylglutathione hydrolase: M673_02665.
- D-Gluconic acid <=> 6-Phospho-D-gluconate. ATP + D-Gluconic acid <=> ADP + 6-Phospho-D-gluconate (R01737, EC 2.7.1.12). Catalysed by gluconokinase: M673_02155.
- L-Aspartate 4-semialdehyde <=> (2S,4S)-4-Hydroxy-2,3,4,5-tetrahydrodipicolinate. L-Aspartate 4-semialdehyde + Pyruvate <=> (2S,4S)-4-Hydroxy-2,3,4,5-tetrahydrodipicolinate + H2O (R10147, EC 4.3.3.7). Catalysed by 4-hydroxy-tetrahydrodipicolinate synthase: M673_01565, M673_13385, M673_20435, M673_20655, M673_21170.
- 3-Hydroxypimeloyl-CoA <=> 3-Oxopimeloyl-CoA. 3-Hydroxypimeloyl-CoA + NAD+ <=> 3-Oxopimeloyl-CoA + NADH + H+ (R05305, EC 1.1.1.35). Catalysed by 3-hydroxyacyl-CoA dehydrogenase / enoyl-CoA hydratase / 3-hydroxybutyryl-CoA epimerase: M673_09575, M673_14395.
- Xanthine <=> Urate. Xanthine + NAD+ + H2O <=> Urate + NADH + H+ (R02103, EC 1.17.1.4). Catalysed by xanthine dehydrogenase YagR molybdenum-binding subunit: M673_03745, M673_07045, M673_14810; xanthine dehydrogenase YagS FAD-binding subunit: M673_03750, M673_07050, M673_14815; xanthine dehydrogenase small subunit: M673_05400; xanthine dehydrogenase large subunit: M673_05405; xanthine dehydrogenase YagT iron-sulfur-binding subunit: M673_03755, M673_07055, M673_14820.
- 5-Hydroxyisourate <=> 5-Hydroxy-2-oxo-4-ureido-2,5-dihydro-1H-imidazole-5-carboxylate. 5-Hydroxyisourate + H2O <=> 5-Hydroxy-2-oxo-4-ureido-2,5-dihydro-1H-imidazole-5-carboxylate (R06601, EC 3.5.2.17). Catalysed by 5-hydroxyisourate hydrolase: M673_05395.
- (S)-Allantoin <=> Allantoate. (S)-Allantoin + H2O <=> Allantoate (R02425, EC 3.5.2.5). Catalysed by allantoinase: M673_05390.
- Urea <=> HCO3- + Ammonia. Urea + 2 H2O <=> HCO3- + 2 Ammonia (R13420, EC 3.5.1.5). Catalysed by urease subunit alpha: ureC (M673_05340); urease subunit beta: ureB (M673_05325); urease subunit gamma: ureA (M673_05310).
- Ammonia <=> L-Glutamine. ATP + L-Glutamate + Ammonia <=> ADP + Orthophosphate + L-Glutamine (R00253, EC 6.3.1.2). Catalysed by glutamine synthetase: M673_06310, glnA (M673_11445).
- (S)-Ureidoglycine <=> (S)-Ureidoglycolate. (S)-Ureidoglycine + H2O <=> (S)-Ureidoglycolate + Ammonia (R05554, EC 3.5.3.26). Catalysed by (S)-ureidoglycine aminohydrolase: M673_07505.
- (S)-Allantoin <=> (R)(-)-Allantoin (R03925, EC 5.1.99.3). Catalysed by allantoin racemase: M673_05795, M673_20100.
- Acrylic acid <=> Acrylamide. Acrylic acid + Ammonia <=> Acrylamide + H2O (R05551, EC 3.5.1.4). Catalysed by amidase: M673_18540.
- 3'-Phosphoadenylyl sulfate <=> Adenylyl sulfate. 3'-Phosphoadenylyl sulfate + H2O <=> Adenylyl sulfate + Orthophosphate (R00508, EC 3.1.3.7). Catalysed by 3'(2'), 5'-bisphosphate nucleotidase: M673_00685.
- Sulfite <=> Sulfate. Sulfite + Oxygen + H2O <=> Sulfate + Hydrogen peroxide (R00533, EC 1.8.3.1). Catalysed by sulfite oxidase: M673_23800.
- O-Succinyl-L-homoserine + Hydrogen sulfide <=> L-Homocysteine + Succinate (R01288, EC 2.5.1.-). Catalysed by O-succinylhomoserine sulfhydrylase: M673_15905.
- 3-Oxoadipate <=> 2-Maleylacetate. 3-Oxoadipate + NAD+ <=> 2-Maleylacetate + NADH + H+ (R02988, EC 1.3.1.32). Catalysed by maleylacetate reductase: M673_20525.
- 3-Oxoadipate <=> 2-Maleylacetate. 3-Oxoadipate + NADP+ <=> 2-Maleylacetate + NADPH + H+ (R02989, EC 1.3.1.32). Catalysed by maleylacetate reductase: M673_20525.
- 3-Oxoadipate <=> 3-Oxoadipyl-CoA. Succinyl-CoA + 3-Oxoadipate <=> Succinate + 3-Oxoadipyl-CoA (R02990, EC 2.8.3.6). Catalysed by 3-oxoadipate CoA-transferase, alpha subunit: M673_20515; 3-oxoadipate CoA-transferase, beta subunit: M673_20510.
- Thiosulfate <=> Sulfite. Thiosulfate + Cyanide ion <=> Sulfite + Thiocyanate (R01931, EC 2.8.1.1). Catalysed by thiosulfate/3-mercaptopyruvate sulfurtransferase: M673_12030.
- D-Glucose 1-phosphate <=> UDP-glucose. UTP + D-Glucose 1-phosphate <=> Diphosphate + UDP-glucose (R00289, EC 2.7.7.9). Catalysed by UTP--glucose-1-phosphate uridylyltransferase: M673_07750.
- UDP-glucose <=> UDP-glucuronate. UDP-glucose + H2O + 2 NAD+ <=> UDP-glucuronate + 2 NADH + 2 H+ (R00286, EC 1.1.1.22). Catalysed by UDPglucose 6-dehydrogenase: M673_00695, M673_05820, M673_17405.
- O-Phospho-L-serine <=> L-Serine. O-Phospho-L-serine + H2O <=> L-Serine + Orthophosphate (R00582, EC 3.1.3.3). Catalysed by phosphoserine phosphatase: M673_14280.
- Ethanol <=> Acetaldehyde. Ethanol + NADP+ <=> Acetaldehyde + NADPH + H+ (R00746, EC 1.1.1.2). Catalysed by alcohol dehydrogenase (NADP+): M673_14795.
- Ethanol <=> Acetaldehyde. Ethanol + NAD+ <=> Acetaldehyde + NADH + H+ (R00754, EC 1.1.1.1). Catalysed by S-(hydroxymethyl)glutathione dehydrogenase / alcohol dehydrogenase: M673_02655; alcohol dehydrogenase, propanol-preferring: M673_03640.
- D-Fructose 1-phosphate <=> Glycerone phosphate. D-Fructose 1-phosphate <=> Glycerone phosphate + D-Glyceraldehyde (R02568, EC 4.1.2.13). Catalysed by fructose-bisphosphate aldolase, class II: M673_19625; fructose-bisphosphate aldolase, class I: M673_07445.
- alpha-D-Glucose <=> beta-D-Glucose (R01602, EC 5.1.3.3). Catalysed by aldose 1-epimerase: M673_09270, M673_21745.
- beta-D-Glucose <=> D-Glucono-1,5-lactone. beta-D-Glucose + NAD+ <=> D-Glucono-1,5-lactone + NADH + H+ (R01520, EC 1.1.1.47). Catalysed by glucose 1-dehydrogenase: M673_15990.
- D-Glucono-1,5-lactone <=> D-Gluconic acid. D-Glucono-1,5-lactone + H2O <=> D-Gluconic acid (R01519, EC 3.1.1.17). Catalysed by gluconolactonase: M673_08940, M673_17745, M673_20615.
- beta-D-Glucose <=> D-Glucono-1,5-lactone. beta-D-Glucose + NADP+ <=> D-Glucono-1,5-lactone + NADPH + H+ (R01521, EC 1.1.1.47). Catalysed by glucose 1-dehydrogenase: M673_15990.
- beta-D-Glucose <=> beta-D-Glucose 6-phosphate. ATP + beta-D-Glucose <=> ADP + beta-D-Glucose 6-phosphate (R01600, EC 2.7.1.2). Catalysed by glucokinase: M673_03300; glucokinase: M673_22375.
- alpha-D-Glucose <=> alpha-D-Glucose 6-phosphate. ATP + alpha-D-Glucose <=> ADP + alpha-D-Glucose 6-phosphate (R01786, EC 2.7.1.2). Catalysed by glucokinase: M673_03300; glucokinase: M673_22375.
- D-Glucose 1-phosphate <=> alpha-D-Glucose 6-phosphate (R00959, EC 5.4.2.2). Catalysed by phosphoglucomutase: M673_06625.
- Butanoyl-CoA <=> Crotonoyl-CoA. Butanoyl-CoA + FAD <=> FADH2 + Crotonoyl-CoA (R01175, EC 1.3.8.1). Catalysed by butyryl-CoA dehydrogenase: M673_22560.
- myo-Inositol <=> 2,4,6/3,5-Pentahydroxycyclohexanone. myo-Inositol + NAD+ <=> 2,4,6/3,5-Pentahydroxycyclohexanone + NADH + H+ (R01183, EC 1.1.1.18). Catalysed by myo-inositol 2-dehydrogenase / D-chiro-inositol 1-dehydrogenase: M673_18865, M673_19165, M673_20540.
- 2,4,6/3,5-Pentahydroxycyclohexanone <=> 3D-3,5/4-Trihydroxycyclohexane-1,2-dione. 2,4,6/3,5-Pentahydroxycyclohexanone <=> 3D-3,5/4-Trihydroxycyclohexane-1,2-dione + H2O (R02782, EC 4.2.1.44). Catalysed by inosose dehydratase: M673_18100, M673_18910.
- 3D-3,5/4-Trihydroxycyclohexane-1,2-dione <=> 5-Deoxy-D-glucuronate. 3D-3,5/4-Trihydroxycyclohexane-1,2-dione + H2O <=> 5-Deoxy-D-glucuronate (R08603, EC 3.7.1.22). Catalysed by 3D-(3,5/4)-trihydroxycyclohexane-1,2-dione acylhydrolase (decyclizing): M673_18860.
- 5-Deoxy-D-glucuronate <=> 2-Deoxy-5-keto-D-gluconic acid (R08503, EC 5.3.1.30). Catalysed by 5-deoxy-glucuronate isomerase: M673_18915.
- 2-Deoxy-5-keto-D-gluconic acid <=> 2-Deoxy-5-keto-D-gluconic acid 6-phosphate. 2-Deoxy-5-keto-D-gluconic acid + ATP <=> 2-Deoxy-5-keto-D-gluconic acid 6-phosphate + ADP (R05661, EC 2.7.1.92). Catalysed by 5-dehydro-2-deoxygluconokinase: M673_18905.
- D-Glucuronate <=> D-Fructuronate (R01482, EC 5.3.1.12). Catalysed by glucuronate isomerase: M673_17585.
- Pyridoxine <=> Pyridoxal. Pyridoxine + NADP+ <=> Pyridoxal + NADPH + H+ (R01708, EC 1.1.1.65). Catalysed by pyridoxine 4-dehydrogenase: M673_21145.
- Pyridoxamine <=> Pyridoxal. Pyridoxamine + H2O + Oxygen <=> Pyridoxal + Ammonia + Hydrogen peroxide (R01710, EC 1.4.3.5). Catalysed by pyridoxamine 5'-phosphate oxidase: M673_09655, M673_10760.
- Pyridoxine <=> Pyridoxal. Pyridoxine + Oxygen <=> Pyridoxal + Hydrogen peroxide (R01711, EC 1.4.3.5). Catalysed by pyridoxamine 5'-phosphate oxidase: M673_09655, M673_10760.
- L-Homoserine <=> O-Phospho-L-homoserine. ATP + L-Homoserine <=> ADP + O-Phospho-L-homoserine (R01771, EC 2.7.1.39). Catalysed by homoserine kinase type II: M673_09715.
- O-Phospho-L-homoserine <=> L-Threonine. O-Phospho-L-homoserine + H2O <=> L-Threonine + Orthophosphate (R01466, EC 4.2.3.1). Catalysed by threonine synthase: M673_09755.
- L-Threonine <=> Glycine. L-Threonine <=> Glycine + Acetaldehyde (R00751, EC 4.1.2.48). Catalysed by threonine aldolase: M673_07720.
- L-Homoserine <=> L-Aspartate 4-semialdehyde. L-Homoserine + NAD+ <=> L-Aspartate 4-semialdehyde + NADH + H+ (R01773, EC 1.1.1.3). Catalysed by homoserine dehydrogenase: M673_10635.
- L-Homoserine <=> L-Aspartate 4-semialdehyde. L-Homoserine + NADP+ <=> L-Aspartate 4-semialdehyde + NADPH + H+ (R01775, EC 1.1.1.3). Catalysed by homoserine dehydrogenase: M673_10635.
- L-Homoserine <=> O-Succinyl-L-homoserine. Succinyl-CoA + L-Homoserine <=> CoA + O-Succinyl-L-homoserine (R01777, EC 2.3.1.46). Catalysed by homoserine O-acetyltransferase/O-succinyltransferase: M673_16700; homoserine O-succinyltransferase/O-acetyltransferase: M673_18200.
- L-Rhamnose <=> L-Rhamnulose (R02437, EC 5.3.1.14). Catalysed by L-rhamnose isomerase / sugar isomerase: M673_09230.
- 2,4-Diketo-3-deoxy-L-fuconate <=> (S)-Lactate. 2,4-Diketo-3-deoxy-L-fuconate + H2O <=> (S)-Lactate + Pyruvate (R10691, EC 3.7.1.26). Catalysed by 2,4-didehydro-3-deoxy-L-rhamnonate hydrolase: M673_16275.
- D-Mannonate <=> D-Fructuronate. D-Mannonate + NAD+ <=> D-Fructuronate + NADH + H+ (R02454, EC 1.1.1.57). Catalysed by fructuronate reductase: M673_17610, M673_22245.
- epsilon-Caprolactone <=> 6-Hydroxyhexanoic acid. epsilon-Caprolactone + H2O <=> 6-Hydroxyhexanoic acid (R03751, EC 3.1.1.17). Catalysed by gluconolactonase: M673_08940, M673_17745, M673_20615.
- N-Succinyl-LL-2,6-diaminoheptanedioate <=> LL-2,6-Diaminoheptanedioate. N-Succinyl-LL-2,6-diaminoheptanedioate + H2O <=> Succinate + LL-2,6-Diaminoheptanedioate (R02734, EC 3.5.1.18). Catalysed by succinyl-diaminopimelate desuccinylase: M673_04675.
- LL-2,6-Diaminoheptanedioate <=> meso-2,6-Diaminoheptanedioate (R02735, EC 5.1.1.7). Catalysed by diaminopimelate epimerase: M673_01490.
- meso-2,6-Diaminoheptanedioate <=> L-Lysine. meso-2,6-Diaminoheptanedioate <=> L-Lysine + CO2 (R00451, EC 4.1.1.20). Catalysed by diaminopimelate decarboxylase: M673_16770, M673_18360, M673_20065.
- L-Fuculose 1-phosphate <=> (S)-Lactaldehyde + Glycerone phosphate. L-Fuculose 1-phosphate <=> Glycerone phosphate + (S)-Lactaldehyde (R02262, EC 4.1.2.17). Catalysed by L-fuculose-phosphate aldolase: M673_21350.
- 2-Carboxy-2,5-dihydro-5-oxofuran-2-acetate <=> 3-Carboxy-cis,cis-muconate (R03307, EC 5.5.1.2). Catalysed by 3-carboxy-cis,cis-muconate cycloisomerase: M673_22655.
- 3-Hydroxy-3-(4-methylpent-3-en-1-yl)glutaryl-CoA <=> 7-Methyl-3-oxo-6-octenoyl-CoA. 3-Hydroxy-3-(4-methylpent-3-en-1-yl)glutaryl-CoA <=> 7-Methyl-3-oxo-6-octenoyl-CoA + Acetate (R08090, EC 4.1.3.4). Catalysed by hydroxymethylglutaryl-CoA lyase: M673_10015.
- (2E)-5-Methylhexa-2,4-dienoyl-CoA <=> 3-Hydroxy-5-methylhex-4-enoyl-CoA. (2E)-5-Methylhexa-2,4-dienoyl-CoA + H2O <=> 3-Hydroxy-5-methylhex-4-enoyl-CoA (R08093, EC 4.2.1.17). Catalysed by 3-hydroxyacyl-CoA dehydrogenase / enoyl-CoA hydratase / 3-hydroxybutyryl-CoA epimerase: M673_09575, M673_14395.
- 3-Hydroxy-5-methylhex-4-enoyl-CoA <=> 5-Methyl-3-oxo-4-hexenoyl-CoA. 3-Hydroxy-5-methylhex-4-enoyl-CoA + NAD+ <=> 5-Methyl-3-oxo-4-hexenoyl-CoA + NADH + H+ (R08094, EC 1.1.1.35). Catalysed by 3-hydroxyacyl-CoA dehydrogenase / enoyl-CoA hydratase / 3-hydroxybutyryl-CoA epimerase: M673_09575, M673_14395.
- 2-Chloromaleylacetate <=> 2-Maleylacetate. 2-Chloromaleylacetate + NADH <=> 2-Maleylacetate + NAD+ + Cl- (R05355, EC 1.3.1.32). Catalysed by maleylacetate reductase: M673_20525.
- O-Phospho-L-serine <=> 3-Phosphonooxypyruvate. O-Phospho-L-serine + 2-Oxoglutarate <=> 3-Phosphonooxypyruvate + L-Glutamate (R04173, EC 2.6.1.52). Catalysed by phosphoserine aminotransferase: M673_14970.
- 2,3,4,5-Tetrahydrodipicolinate <=> (2S,4S)-4-Hydroxy-2,3,4,5-tetrahydrodipicolinate. 2,3,4,5-Tetrahydrodipicolinate + NAD+ + H2O <=> (2S,4S)-4-Hydroxy-2,3,4,5-tetrahydrodipicolinate + NADH + H+ (R04198, EC 1.17.1.8). Catalysed by 4-hydroxy-tetrahydrodipicolinate reductase: M673_03290.
- 2,3,4,5-Tetrahydrodipicolinate <=> (2S,4S)-4-Hydroxy-2,3,4,5-tetrahydrodipicolinate. 2,3,4,5-Tetrahydrodipicolinate + NADP+ + H2O <=> (2S,4S)-4-Hydroxy-2,3,4,5-tetrahydrodipicolinate + NADPH + H+ (R04199, EC 1.17.1.8). Catalysed by 4-hydroxy-tetrahydrodipicolinate reductase: M673_03290.
- 2-Bromomaleylacetate <=> 2-Maleylacetate. 2-Bromomaleylacetate + NADH + H+ <=> 2-Maleylacetate + NAD+ + Bromide (R07781, EC 1.3.1.32). Catalysed by maleylacetate reductase: M673_20525.
- 2,3,4,5-Tetrahydrodipicolinate <=> N-Succinyl-2-L-amino-6-oxoheptanedioate. Succinyl-CoA + 2,3,4,5-Tetrahydrodipicolinate + H2O <=> CoA + N-Succinyl-2-L-amino-6-oxoheptanedioate (R04365, EC 2.3.1.117). Catalysed by 2,3,4,5-tetrahydropyridine-2,6-dicarboxylate N-succinyltransferase: M673_04690.
- N-Succinyl-LL-2,6-diaminoheptanedioate <=> N-Succinyl-2-L-amino-6-oxoheptanedioate. N-Succinyl-LL-2,6-diaminoheptanedioate + 2-Oxoglutarate <=> N-Succinyl-2-L-amino-6-oxoheptanedioate + L-Glutamate (R04475, EC 2.6.1.17). Catalysed by acetylornithine/N-succinyldiaminopimelate aminotransferase: M673_15925.
- 3-Sulfocatechol <=> 2-Hydroxymuconate. 3-Sulfocatechol + Oxygen + H2O <=> 2-Hydroxymuconate + Sulfite (R07795, EC 1.13.11.2). Catalysed by catechol 2,3-dioxygenase: M673_06760.
- Chloroacetaldehyde <=> Chloroacetic acid. Chloroacetaldehyde + NAD+ + H2O <=> Chloroacetic acid + NADH + H+ (R05286, EC 1.2.1.3). Catalysed by aldehyde dehydrogenase (NAD+): M673_04135, M673_06745, M673_08015.
- Chloroacetic acid <=> Glycolate. Chloroacetic acid + H2O <=> Glycolate + Hydrochloric acid (R05287, EC 3.8.1.2, 3.8.1.3). Catalysed by 2-haloacid dehalogenase: M673_08000; haloacetate dehalogenase: M673_03240.
- trans-3-Chloro-2-propene-1-ol <=> trans-3-Chloroallyl aldehyde. trans-3-Chloro-2-propene-1-ol + NAD+ <=> trans-3-Chloroallyl aldehyde + NADH + H+ (R05233, EC 1.1.1.1). Catalysed by S-(hydroxymethyl)glutathione dehydrogenase / alcohol dehydrogenase: M673_02655; alcohol dehydrogenase, propanol-preferring: M673_03640.
- trans-3-Chloroallyl aldehyde <=> trans-3-Chloroacrylic acid. trans-3-Chloroallyl aldehyde + H2O <=> trans-3-Chloroacrylic acid + 2 H+ (R05237, EC 1.2.1.3). Catalysed by aldehyde dehydrogenase (NAD+): M673_04135, M673_06745, M673_08015.
- cis-3-Chloro-2-propene-1-ol <=> cis-3-Chloroallyl aldehyde. cis-3-Chloro-2-propene-1-ol + NAD+ <=> cis-3-Chloroallyl aldehyde + NADH + H+ (R05234, EC 1.1.1.1). Catalysed by S-(hydroxymethyl)glutathione dehydrogenase / alcohol dehydrogenase: M673_02655; alcohol dehydrogenase, propanol-preferring: M673_03640.
- cis-3-Chloroallyl aldehyde <=> cis-3-Chloroacrylic acid. cis-3-Chloroallyl aldehyde + H2O <=> cis-3-Chloroacrylic acid + 2 H+ (R05238, EC 1.2.1.3). Catalysed by aldehyde dehydrogenase (NAD+): M673_04135, M673_06745, M673_08015.
- 3-Vinylcatechol <=> 2-Hydroxy-6-oxoocta-2,4,7-trienoate. 3-Vinylcatechol + Oxygen <=> 2-Hydroxy-6-oxoocta-2,4,7-trienoate (R05404, EC 1.13.11.2). Catalysed by catechol 2,3-dioxygenase: M673_06760.
- 4-Chlorocatechol <=> 5-Chloro-2-hydroxymuconic semialdehyde. 4-Chlorocatechol + Oxygen <=> 5-Chloro-2-hydroxymuconic semialdehyde (R05406, EC 1.13.11.2). Catalysed by catechol 2,3-dioxygenase: M673_06760.
- D-Mannonate <=> 2-Dehydro-3-deoxy-D-gluconate. D-Mannonate <=> 2-Dehydro-3-deoxy-D-gluconate + H2O (R05606, EC 4.2.1.8). Catalysed by mannonate dehydratase: M673_17575, M673_22370; mannonate dehydratase: M673_22720.
- N-Cyclohexylformamide <=> Cyclohexyl isocyanide. N-Cyclohexylformamide <=> Cyclohexyl isocyanide + H2O (R05771, EC 4.2.1.103). Catalysed by cyclohexyl-isocyanide hydratase: M673_22285.
- 2,5-Dichloro-4-oxohex-2-enedioate <=> 2-Chloro-3-oxoadipate. 2,5-Dichloro-4-oxohex-2-enedioate + 2 NADH + 2 H+ <=> 2-Chloro-3-oxoadipate + Hydrochloric acid + 2 NAD+ (R06848, EC 1.3.1.32). Catalysed by maleylacetate reductase: M673_20525.
- 4-Hydroxyphenacyl alcohol <=> 4-Hydroxybenzoate. 4-Hydroxyphenacyl alcohol + Oxygen <=> 4-Hydroxybenzoate + Formate (R01305, EC 1.13.11.41). Catalysed by 2,4'-dihydroxyacetophenone dioxygenase: M673_00925.
- 1-Hydroxymethylnaphthalene <=> 1-Naphthaldehyde. 1-Hydroxymethylnaphthalene + NAD+ <=> 1-Naphthaldehyde + NADH + H+ (R06917, EC 1.1.1.1). Catalysed by S-(hydroxymethyl)glutathione dehydrogenase / alcohol dehydrogenase: M673_02655; alcohol dehydrogenase, propanol-preferring: M673_03640.
- (2-Naphthyl)methanol <=> 2-Naphthaldehyde. (2-Naphthyl)methanol + NAD+ <=> 2-Naphthaldehyde + NADH + H+ (R06927, EC 1.1.1.1). Catalysed by S-(hydroxymethyl)glutathione dehydrogenase / alcohol dehydrogenase: M673_02655; alcohol dehydrogenase, propanol-preferring: M673_03640.
- 2-Phenylacetamide <=> Phenylacetic acid. 2-Phenylacetamide + H2O <=> Phenylacetic acid + Ammonia (R02540, EC 3.5.1.4). Catalysed by amidase: M673_18540.
- Benzamide <=> Benzoate. Benzamide + H2O <=> Benzoate + Ammonia (R05590, EC 3.5.1.4). Catalysed by amidase: M673_18540.
- Trinitrotoluene <=> 4-Hydroxylamino-2,6-dinitrotoluene. Trinitrotoluene + 2 NADPH + 2 H+ <=> 4-Hydroxylamino-2,6-dinitrotoluene + 2 NADP+ + H2O (R08014, EC 1.-.-.-). Catalysed by N-ethylmaleimide reductase: M673_12930.
- Trinitrotoluene <=> 4-Hydroxylamino-2,6-dinitrotoluene. Trinitrotoluene + 2 NADH + 2 H+ <=> 4-Hydroxylamino-2,6-dinitrotoluene + 2 NAD+ + H2O (R08017, EC 1.-.-.-). Catalysed by N-ethylmaleimide reductase: M673_12930.
- Trinitrotoluene <=> 2-Hydroxylamino-4,6-dinitrotoluene. Trinitrotoluene + 2 NADH + 2 H+ <=> 2-Hydroxylamino-4,6-dinitrotoluene + 2 NAD+ + H2O (R08042, EC 1.-.-.-). Catalysed by N-ethylmaleimide reductase: M673_12930.
- L-Fucose <=> L-Fucono-1,5-lactone. L-Fucose + NAD+ <=> L-Fucono-1,5-lactone + NADH + H+ (R08926, EC 1.1.1.122). Catalysed by D-threo-aldose 1-dehydrogenase: M673_16300.
- L-Fuconate <=> 2-Dehydro-3-deoxy-L-fuconate. L-Fuconate <=> 2-Dehydro-3-deoxy-L-fuconate + H2O (R03688, EC 4.2.1.68). Catalysed by L-fuconate dehydratase: M673_16260.
- 2-Dehydro-3-deoxy-L-fuconate <=> 2,4-Diketo-3-deoxy-L-fuconate. 2-Dehydro-3-deoxy-L-fuconate + NAD+ <=> 2,4-Diketo-3-deoxy-L-fuconate + NADH + H+ (R10690, EC 1.1.1.434). Catalysed by 2-dehydro-3-deoxy-L-fuconate 4-dehydrogenase: M673_16270.
- 2,3,5-Trichloromaleylacetate <=> 2,4-Dichloro-3-oxoadipate. 2,3,5-Trichloromaleylacetate + 2 NADH + 2 H+ <=> 2,4-Dichloro-3-oxoadipate + 2 NAD+ + Hydrochloric acid (R09137, EC 1.3.1.32). Catalysed by maleylacetate reductase: M673_20525.
- 2,3,5-Trichloromaleylacetate <=> 2,4-Dichloro-3-oxoadipate. 2,3,5-Trichloromaleylacetate + 2 NADPH + 2 H+ <=> 2,4-Dichloro-3-oxoadipate + 2 NADP+ + Hydrochloric acid (R09138, EC 1.3.1.32). Catalysed by maleylacetate reductase: M673_20525.
- 2-Chloro-5-methylmaleylacetate <=> 5-Methylmaleylacetate. 2-Chloro-5-methylmaleylacetate + NADH + H+ <=> 5-Methylmaleylacetate + NAD+ + Hydrochloric acid (R09223, EC 1.3.1.32). Catalysed by maleylacetate reductase: M673_20525.
- 5-Methylmaleylacetate <=> 2-Methyl-3-oxoadipate. 5-Methylmaleylacetate + NADH + H+ <=> 2-Methyl-3-oxoadipate + NAD+ (R09224, EC 1.3.1.32). Catalysed by maleylacetate reductase: M673_20525.
- 1D-chiro-Inositol <=> 1-Keto-D-chiro-inositol. 1D-chiro-Inositol + NAD+ <=> 1-Keto-D-chiro-inositol + NADH + H+ (R09951, EC 1.1.1.369). Catalysed by myo-inositol 2-dehydrogenase / D-chiro-inositol 1-dehydrogenase: M673_18865, M673_19165, M673_20540.
- 1-Keto-D-chiro-inositol <=> 2,4,6/3,5-Pentahydroxycyclohexanone (R09952, EC 5.3.99.11). Catalysed by 2-keto-myo-inositol isomerase: M673_18895.
- Methanesulfonic acid <=> Sulfite. Methanesulfonic acid + Reduced FMN + Oxygen <=> FMN + Sulfite + H2O + Formaldehyde (R10206, EC 1.14.14.34, 1.14.14.5). Catalysed by FMN reductase: M673_19085; alkanesulfonate monooxygenase: M673_18640.
- Furfural <=> 2-Furoate. Furfural + H2O + Oxygen <=> 2-Furoate + Hydrogen peroxide (R10212). Catalysed by 5-(hydroxymethyl)furfural/furfural oxidase: M673_12200.
- 5-Hydroxymethyl-2-furaldehyde <=> 2,5-Furandicarboxylate. 5-Hydroxymethyl-2-furaldehyde + 3 Oxygen + 2 H2O <=> 2,5-Furandicarboxylate + 3 Hydrogen peroxide (R10858, EC 1.1.3.47). Catalysed by 5-(hydroxymethyl)furfural/furfural oxidase: M673_12200.
- Oxamate <=> Ammonia + Oxalate. Oxamate + H2O <=> Oxalate + Ammonia (R11617, EC 3.5.1.126). Catalysed by oxamate amidohydrolase: M673_23360.

## Other genes on the map
- M673_16255: hypothetical protein [K02431; EC 5.1.3.29]
- M673_10340: hypothetical protein [K04755]
- M673_19090: alkanesulfonate monooxygenase [K17228; EC 1.14.14.35]

This pathway is Microbial metabolism in diverse environments - Aureimonas sp. AU20.
KEGG pathway aua01120

## Modules complete in this genome
- Pentose phosphate pathway (Pentose phosphate cycle) (M00004)
- Pentose phosphate pathway, oxidative phase, glucose-6P => ribulose-5P (M00006)
- Pentose phosphate pathway, non-oxidative phase, fructose-6P => ribose-5P (M00007)
- Entner-Doudoroff pathway, glucose-6P => glyceraldehyde-3P + pyruvate (M00008)
- Assimilatory nitrate reduction, nitrate => ammonia (M00531)
- CAM (Crassulacean acid metabolism), light (M00169)
